Pathway: Valine, leucine and isoleucine degradation - Sphingomonas sp. AAP5
KEGG pathway saap00280
Organism: Sphingomonas sp. AAP5 (Prokaryotes > Bacteria > Alphaproteobacteria > Sphingomonas)
Genes are placed on KEGG's reference pathway by orthology. The organism may not use every step.
Class: Metabolism > Amino acid metabolism

## Propanoyl-CoA metabolism, propanoyl-CoA => succinyl-CoA (module M00741, complete in this genome)
1. Propanoyl-CoA => (S)-Methylmalonyl-CoA. ATP + Propanoyl-CoA + HCO3- <=> ADP + Orthophosphate + (S)-Methylmalonyl-CoA (R01859, EC 6.4.1.3). Catalysed by propionyl-CoA carboxylase alpha subunit: E2E30_01075; propionyl-CoA carboxylase beta subunit: E2E30_01055.
2. (S)-Methylmalonyl-CoA <=> (R)-Methylmalonyl-CoA. (R)-Methylmalonyl-CoA <=> (S)-Methylmalonyl-CoA (R02765, EC 5.1.99.1). Catalysed by methylmalonyl-CoA/ethylmalonyl-CoA epimerase: mce (E2E30_18395).
3. (R)-Methylmalonyl-CoA <=> Succinyl-CoA (R00833, EC 5.4.99.2). Catalysed by methylmalonyl-CoA mutase: scpA (E2E30_01060).

## Leucine degradation, leucine => acetoacetate + acetyl-CoA (module M00036, partly present)
1. L-Leucine <=> 4-Methyl-2-oxopentanoate. L-Leucine + 2-Oxoglutarate <=> 4-Methyl-2-oxopentanoate + L-Glutamate (R01090, EC 2.6.1.42). Catalysed by branched-chain amino acid aminotransferase: E2E30_03025.
2. 4-Methyl-2-oxopentanoate + Enzyme N6-(lipoyl)lysine => [Dihydrolipoyllysine-residue (2-methylpropanoyl)transferase] S-(3-methylbutanoyl)dihydrolipoyllysine. 4-Methyl-2-oxopentanoate + Thiamin diphosphate <=> 3-Methyl-1-hydroxybutyl-ThPP + CO2 (R07601, EC 1.2.4.4). Catalysed by 2-oxoisovalerate dehydrogenase E1 component subunit alpha: E2E30_17955; 2-oxoisovalerate dehydrogenase E1 component subunit beta: E2E30_17960. Then: 3-Methyl-1-hydroxybutyl-ThPP + Enzyme N6-(lipoyl)lysine <=> [Dihydrolipoyllysine-residue (2-methylpropanoyl)transferase] S-(3-methylbutanoyl)dihydrolipoyllysine + Thiamin diphosphate (R07602, EC 1.2.4.4). Catalysed by 2-oxoisovalerate dehydrogenase E1 component subunit alpha: E2E30_17955; 2-oxoisovalerate dehydrogenase E1 component subunit beta: E2E30_17960.
3. [Dihydrolipoyllysine-residue (2-methylpropanoyl)transferase] S-(3-methylbutanoyl)dihydrolipoyllysine => 3-Methylbutanoyl-CoA + Enzyme N6-(dihydrolipoyl)lysine. 3-Methylbutanoyl-CoA + Enzyme N6-(dihydrolipoyl)lysine <=> CoA + [Dihydrolipoyllysine-residue (2-methylpropanoyl)transferase] S-(3-methylbutanoyl)dihydrolipoyllysine (R04097, EC 2.3.1.168). Catalysed by 2-oxoisovalerate dehydrogenase E2 component (dihydrolipoyl transacylase): E2E30_17965.
4. Enzyme N6-(dihydrolipoyl)lysine => Enzyme N6-(lipoyl)lysine. Enzyme N6-(dihydrolipoyl)lysine + NAD+ <=> Enzyme N6-(lipoyl)lysine + NADH + H+ (R07618, EC 1.8.1.4). Catalysed by dihydrolipoyl dehydrogenase: lpdA (E2E30_01215), lpdA (E2E30_06450).
5. From the product of step 3: 3-Methylbutanoyl-CoA => 3-Methylcrotonyl-CoA. 3-Methylbutanoyl-CoA + FAD <=> 3-Methylcrotonyl-CoA + FADH2 (R04095, EC 1.3.8.4, 1.3.8.7). Catalysed by acyl-CoA dehydrogenase: E2E30_02510, E2E30_10020, E2E30_10055; isovaleryl-CoA dehydrogenase: E2E30_02880.
6. 3-Methylcrotonyl-CoA => 3-Methylglutaconyl-CoA. ATP + 3-Methylcrotonyl-CoA + HCO3- <=> ADP + Orthophosphate + 3-Methylglutaconyl-CoA (R04138, EC 6.4.1.4). Catalysed by 3-methylcrotonyl-CoA carboxylase alpha subunit: E2E30_02900; 3-methylcrotonyl-CoA carboxylase beta subunit: E2E30_02890.
7. 3-Methylglutaconyl-CoA <=> (S)-3-Hydroxy-3-methylglutaryl-CoA. Reaction R02085. No gene is listed for this step.
8. (S)-3-Hydroxy-3-methylglutaryl-CoA => Acetoacetate. (S)-3-Hydroxy-3-methylglutaryl-CoA <=> Acetyl-CoA + Acetoacetate (R01360, EC 4.1.3.4). Catalysed by hydroxymethylglutaryl-CoA lyase: E2E30_04630.

## Further reactions
- L-Leucine <=> 4-Methyl-2-oxopentanoate. L-Leucine + H2O + NAD+ <=> 4-Methyl-2-oxopentanoate + Ammonia + NADH + H+ (R01088, EC 1.4.1.9). Catalysed by leucine dehydrogenase: E2E30_07170.
- 3-Methyl-2-oxobutanoic acid + Thiamin diphosphate => 2-Methyl-1-hydroxypropyl-ThPP. 3-Methyl-2-oxobutanoic acid + Thiamin diphosphate <=> 2-Methyl-1-hydroxypropyl-ThPP + CO2 (R07599, EC 1.2.4.4). Catalysed by 2-oxoisovalerate dehydrogenase E1 component subunit alpha: E2E30_17955; 2-oxoisovalerate dehydrogenase E1 component subunit beta: E2E30_17960.
- 2-Methyl-1-hydroxypropyl-ThPP + Enzyme N6-(lipoyl)lysine <=> [Dihydrolipoyllysine-residue (2-methylpropanoyl)transferase] S-(2-methylpropanoyl)dihydrolipoyllysine + Thiamin diphosphate (R07600, EC 1.2.4.4). Catalysed by 2-oxoisovalerate dehydrogenase E1 component subunit alpha: E2E30_17955; 2-oxoisovalerate dehydrogenase E1 component subunit beta: E2E30_17960.
- (S)-3-Methyl-2-oxopentanoic acid + Thiamin diphosphate => 2-Methyl-1-hydroxybutyl-ThPP. (S)-3-Methyl-2-oxopentanoic acid + Thiamin diphosphate <=> 2-Methyl-1-hydroxybutyl-ThPP + CO2 (R07603, EC 1.2.4.4). Catalysed by 2-oxoisovalerate dehydrogenase E1 component subunit alpha: E2E30_17955; 2-oxoisovalerate dehydrogenase E1 component subunit beta: E2E30_17960.
- Enzyme N6-(lipoyl)lysine + 2-Methyl-1-hydroxybutyl-ThPP => [Dihydrolipoyllysine-residue (2-methylpropanoyl)transferase] S-(2-methylbutanoyl)dihydrolipoyllysine + Thiamin diphosphate. 2-Methyl-1-hydroxybutyl-ThPP + Enzyme N6-(lipoyl)lysine <=> [Dihydrolipoyllysine-residue (2-methylpropanoyl)transferase] S-(2-methylbutanoyl)dihydrolipoyllysine + Thiamin diphosphate (R07604, EC 1.2.4.4). Catalysed by 2-oxoisovalerate dehydrogenase E1 component subunit alpha: E2E30_17955; 2-oxoisovalerate dehydrogenase E1 component subunit beta: E2E30_17960.
- [Dihydrolipoyllysine-residue (2-methylpropanoyl)transferase] S-(2-methylbutanoyl)dihydrolipoyllysine => (S)-2-Methylbutanoyl-CoA + Enzyme N6-(dihydrolipoyl)lysine. (S)-2-Methylbutanoyl-CoA + Enzyme N6-(dihydrolipoyl)lysine <=> CoA + [Dihydrolipoyllysine-residue (2-methylpropanoyl)transferase] S-(2-methylbutanoyl)dihydrolipoyllysine (R03174, EC 2.3.1.168). Catalysed by 2-oxoisovalerate dehydrogenase E2 component (dihydrolipoyl transacylase): E2E30_17965.
- (S)-2-Methylbutanoyl-CoA => 2-Methylbut-2-enoyl-CoA. (S)-2-Methylbutanoyl-CoA + Acceptor <=> 2-Methylbut-2-enoyl-CoA + Reduced acceptor (R03172, EC 1.3.8.7). Catalysed by acyl-CoA dehydrogenase: E2E30_02510, E2E30_10020, E2E30_10055.
- 2-Methylbut-2-enoyl-CoA => (2S,3S)-3-Hydroxy-2-methylbutanoyl-CoA. (2S,3S)-3-Hydroxy-2-methylbutanoyl-CoA <=> 2-Methylbut-2-enoyl-CoA + H2O (R04204, EC 4.2.1.17). Catalysed by enoyl-CoA hydratase: E2E30_02465, E2E30_13020.
- 2-Methylacetoacetyl-CoA => Propanoyl-CoA + Acetyl-CoA. Propanoyl-CoA + Acetyl-CoA <=> CoA + 2-Methylacetoacetyl-CoA (R00927, EC 2.3.1.16). Catalysed by acetyl-CoA acyltransferase: E2E30_02665, E2E30_12045, E2E30_17975.
- Acetyl-CoA <=> Acetoacetyl-CoA. 2 Acetyl-CoA <=> CoA + Acetoacetyl-CoA (R00238, EC 2.3.1.16, 2.3.1.9). Catalysed by acetyl-CoA C-acetyltransferase: E2E30_00815, E2E30_07935; acetyl-CoA acyltransferase: E2E30_02665, E2E30_12045, E2E30_17975.
- [Dihydrolipoyllysine-residue (2-methylpropanoyl)transferase] S-(2-methylpropanoyl)dihydrolipoyllysine => 2-Methylpropanoyl-CoA + Enzyme N6-(dihydrolipoyl)lysine. 2-Methylpropanoyl-CoA + Enzyme N6-(dihydrolipoyl)lysine <=> CoA + [Dihydrolipoyllysine-residue (2-methylpropanoyl)transferase] S-(2-methylpropanoyl)dihydrolipoyllysine (R02662, EC 2.3.1.168). Catalysed by 2-oxoisovalerate dehydrogenase E2 component (dihydrolipoyl transacylase): E2E30_17965.
- 2-Methylpropanoyl-CoA => 2-Methylprop-2-enoyl-CoA. 2-Methylpropanoyl-CoA + Acceptor <=> 2-Methylprop-2-enoyl-CoA + Reduced acceptor (R02661, EC 1.3.8.7). Catalysed by acyl-CoA dehydrogenase: E2E30_02510, E2E30_10020, E2E30_10055.
- 2-Methylprop-2-enoyl-CoA => (S)-3-Hydroxyisobutyryl-CoA. 2-Methylprop-2-enoyl-CoA + H2O <=> (S)-3-Hydroxyisobutyryl-CoA (R04224, EC 4.2.1.17). Catalysed by enoyl-CoA hydratase: E2E30_02465, E2E30_13020.
- (S)-3-Hydroxyisobutyrate <=> (S)-Methylmalonate semialdehyde. (S)-3-Hydroxyisobutyrate + NAD+ <=> (S)-Methylmalonate semialdehyde + NADH + H+ (R05066, EC 1.1.1.31). Catalysed by 3-hydroxyisobutyrate dehydrogenase: mmsB (E2E30_02470), mmsB (E2E30_13015).
- (S)-Methylmalonate semialdehyde => Methylmalonate. (S)-Methylmalonate semialdehyde + NAD+ + H2O <=> Methylmalonate + NADH + H+ (R03869, EC 1.2.1.3). Catalysed by aldehyde dehydrogenase (NAD+): E2E30_02755, E2E30_04370.
- 3-Methylcrotonyl-CoA <=> 3-Hydroxyisovaleryl-CoA. 3-Hydroxyisovaleryl-CoA <=> 3-Methylcrotonyl-CoA + H2O (R04137, EC 4.2.1.17). Catalysed by enoyl-CoA hydratase: E2E30_02465, E2E30_13020.
- Acetoacetate <=> Acetoacetyl-CoA. Succinyl-CoA + Acetoacetate <=> Succinate + Acetoacetyl-CoA (R00410, EC 2.8.3.5). Catalysed by 3-oxoacid CoA-transferase subunit A: E2E30_04835, E2E30_07505, E2E30_19910; 3-oxoacid CoA-transferase subunit B: E2E30_04840, E2E30_07515, E2E30_19905.
- L-Valine <=> 3-Methyl-2-oxobutanoic acid. L-Valine + 2-Oxoglutarate <=> 3-Methyl-2-oxobutanoic acid + L-Glutamate (R01214, EC 2.6.1.42). Catalysed by branched-chain amino acid aminotransferase: E2E30_03025.
- L-Valine <=> 3-Methyl-2-oxobutanoic acid. L-Valine + H2O + NAD+ <=> 3-Methyl-2-oxobutanoic acid + Ammonia + NADH + H+ (R01434, EC 1.4.1.9). Catalysed by leucine dehydrogenase: E2E30_07170.
- 2-Methyl-3-oxopropanoate => Propanoyl-CoA. 2-Methyl-3-oxopropanoate + CoA + NAD+ <=> Propanoyl-CoA + CO2 + NADH + H+ (R00922, EC 1.2.1.27). Catalysed by malonate-semialdehyde dehydrogenase (acetylating) / methylmalonate-semialdehyde dehydrogenase: E2E30_02440, E2E30_13035.
- L-Isoleucine <=> (S)-3-Methyl-2-oxopentanoic acid. L-Isoleucine + 2-Oxoglutarate <=> (S)-3-Methyl-2-oxopentanoic acid + L-Glutamate (R02199, EC 2.6.1.42). Catalysed by branched-chain amino acid aminotransferase: E2E30_03025.

## Modules complete in this genome
- Propanoyl-CoA metabolism, propanoyl-CoA => succinyl-CoA (M00741)
